Path2Models BMID000000141375: Lysine biosynthesis
Organism: Yersinia pestis bv. Antiqua (strain Nepal516)
15 reactions and 14 genes.
The model assigns no subsystems; reactions are grouped by the KEGG pathway of their KEGG reaction, so a group may be only a fragment of its pathway. Arrows are two-way because the pipeline did not curate directions.

1. ATP:L-aspartate 4-phosphotransferase (MNXR861_i), EC 2.7.2.4
   ATP + L-aspartate(1-) <-> 4-phosphonato-L-aspartic acid(2-) + ADP  (intracellular)
   Genes: YPN_0022 or YPN_0331 or YPN_3738

2. L-Aspartate-4-semialdehyde:NADP+ oxidoreductase (phosphorylating) (MNXR832_i), EC 1.2.1.11
   H(+) + 4-phosphonato-L-aspartic acid(2-) + NADPH <-> L-aspartate 4-semialdehyde + NADP(+) + phosphate  (intracellular)
   Genes: YPN_3597

3. L-Homoserine:NAD+ oxidoreductase (MNXR3044_i), EC 1.1.1.3
   H(+) + NADH(2-) + L-aspartate 4-semialdehyde <-> L-homoserine zwitterion + NAD(+)  (intracellular)
   Genes: YPN_0331 or YPN_3738

4. L-homoserine:NADP+ oxidoreductase (MNXR3045_i), EC 1.1.1.3
   H(+) + L-aspartate 4-semialdehyde + NADPH <-> L-homoserine zwitterion + NADP(+)  (intracellular)
   Genes: YPN_0331 or YPN_3738

5. 2,3,4,5-Tetrahydrodipicolinate:NADP+ oxidoreductase (MNXR1556_i), EC 1.3.1.26
   H(+) + NADPH + (S)-2,3-dihydrodipicolinate <-> (S)-2,3,4,5-tetrahydrodipicolinate(2-) + NADP(+)  (intracellular)
   Genes: YPN_0353

6. 2,3,4,5-Tetrahydrodipicolinate:NAD+ oxidoreductase (MNXR15595_i), EC 1.3.1.26
   H(+) + NADH(2-) + (S)-2,3-dihydrodipicolinate <-> (S)-2,3,4,5-tetrahydrodipicolinate(2-) + NAD(+)  (intracellular)
   Genes: YPN_0353

7. Succinyl-CoA:2,3,4,5-tetrahydropyridine-2,6-dicarboxylate N-succinyltransferase (MNXR5036_i), EC 2.3.1.117
   H2O + (S)-2,3,4,5-tetrahydrodipicolinate(2-) + succinyl-CoA(5-) <-> CoA + L-2-succinylamino-6-oxoheptanedioate(3-)  (intracellular)
   Genes: YPN_2960

8. N-Succinyl-L-2,6-diaminoheptanedioate:2-oxoglutarate amino-transferase (MNXR32377_i), EC 2.6.1.17
   L-2-succinylamino-6-oxoheptanedioate(3-) + L-glutamate <-> N-(3-carboxylatopropionyl)-LL-2,6-diaminopimelate(2-) + 2-oxoglutarate  (intracellular)
   Genes: YPN_3894

9. N-Succinyl-LL-2,6-diaminoheptanedioate amidohydrolase (MNXR4792_i), EC 3.5.1.18
   succinate(2-) + (2S,6S)-2,6-diaminopimelic acid dizwitterion <-> N-(3-carboxylatopropionyl)-LL-2,6-diaminopimelate(2-) + H2O  (intracellular)
   Genes: YPN_1332

10. L-aspartate-4-semialdehyde hydro-lyase [adding pyruvate and cyclizing; (2S,4S)-4-hydroxy-2,3,4,5-tetrahydrodipicolinate-forming] (MNXR61396_i), EC 4.3.3.-, 4.3.3.7
   pyruvate + L-aspartate 4-semialdehyde <-> H(+) + H2O + (4S)-4-hydroxy-2,3,4,5-tetrahydro-(2S)-dipicolinate  (intracellular)
   Genes: YPN_1323

11. UDP-N-acetylmuramoyl-L-alanyl-D-glutamyl-meso-2,6-diaminoheptanedioate:D-alanyl-D-alanine ligase(ADP-forming) (MNXR5251_i), EC 6.3.2.10, 6.3.2.15
   H(+) + UDP-N-acetylmuramoyl-L-alanyl-D-glutamyl-6-carboxy-L-lysyl-D-alanyl-D-alanine + ADP + phosphate <-> UDP-N-acetylmuramoyl-L-alanyl-D-gamma-glutamyl-meso-2,6-diaminoheptanedioate(4-) + ATP + D-alanyl-D-alanine  (intracellular)
   Genes: YPN_0417

12. UDP-N-acetylmuramoyl-L-alanyl-D-glutamate:(L)-meso-2,6-diaminoheptanedioate gamma-ligase (ADP-forming) (MNXR5186_i), EC 6.3.2.13
   H(+) + UDP-N-acetylmuramoyl-L-alanyl-D-gamma-glutamyl-meso-2,6-diaminoheptanedioate(4-) + ADP + phosphate <-> ATP + meso-2,6-diaminopimelic acid dizwitterion + UDP-N-acetylmuramoyl-L-alanyl-D-glutamate(4-)  (intracellular)
   Genes: YPN_0416

13. LL-2,6-Diaminoheptanedioate 2-epimerase (MNXR1432_i), EC 5.1.1.7
   (2S,6S)-2,6-diaminopimelic acid dizwitterion <-> meso-2,6-diaminopimelic acid dizwitterion  (intracellular)
   Genes: YPN_0119

14. meso-2,6-diaminoheptanedioate carboxy-lyase (L-lysine-forming) (MNXR1430_i), EC 4.1.1.20
   H(+) + meso-2,6-diaminopimelic acid dizwitterion <-> CO(2) + L-lysinium(1+)  (intracellular)
   Genes: YPN_3000

15. 2-Hydroxybutane-1,2,4-tricarboxylate hydro-lyase (MNXR3441_i), EC 4.2.1.114, 4.2.1.36, 4.2.1.79
   H2O + but-1-ene-1,2,4-tricarboxylate <-> (2R)-homocitrate  (intracellular)
   Genes: YPN_1689

Genes: YPN_0022, YPN_0331, YPN_3738, YPN_3597, YPN_0417, YPN_1323, YPN_0353, YPN_2960, YPN_3894, YPN_1332, YPN_0119, YPN_3000, YPN_0416, YPN_1689